A KEGG organism pathway
Organism: Borrelia turicatae (Prokaryotes > Bacteria > Spirochaetota > Borrelia)
Derived from the reference map by orthology, which does not show that the pathway is active here.

Reaction sequence 1
1. UMP <=> UDP. ATP + UMP <=> ADP + UDP (R00158, EC 2.7.4.22). Catalysed by uridylate kinase: BT0571.
2. UDP <=> UTP. ATP + UDP <=> ADP + UTP (R00156, EC 2.7.4.6). Catalysed by nucleoside-diphosphate kinase: BT0463.
3. UTP => CTP. ATP + UTP + Ammonia <=> ADP + Orthophosphate + CTP (R00571, EC 6.3.4.2). Catalysed by CTP synthase: BT0575. Alternatively: ATP + UTP + L-Glutamine + H2O <=> ADP + Orthophosphate + CTP + L-Glutamate (R00573, EC 6.3.4.2). Catalysed by CTP synthase: BT0575.
4. CTP <=> CDP. ATP + CDP <=> ADP + CTP (R00570, EC 2.7.4.6). Catalysed by nucleoside-diphosphate kinase: BT0463.

Reaction sequence 2
1. IMP => N6-(1,2-Dicarboxyethyl)-AMP. GTP + IMP + L-Aspartate <=> GDP + Orthophosphate + N6-(1,2-Dicarboxyethyl)-AMP (R01135, EC 6.3.4.4). Catalysed by adenylosuccinate synthase: BT0421B.
2. N6-(1,2-Dicarboxyethyl)-AMP => AMP. N6-(1,2-Dicarboxyethyl)-AMP <=> Fumarate + AMP (R01083, EC 4.3.2.2). Catalysed by adenylosuccinate lyase: BT0421C.
3. AMP <=> ADP. ATP + AMP <=> 2 ADP (R00127, EC 2.7.4.3). Catalysed by adenylate kinase: BT0417.
4. ADP <=> ATP. ATP + NDP <=> ADP + Nucleoside triphosphate (R00331, EC 2.7.4.6). Catalysed by nucleoside-diphosphate kinase: BT0463.

Reaction sequence 3 (genes listed for only part of it)
1. IMP => Xanthosine 5'-phosphate. IMP + NAD+ + H2O <=> Xanthosine 5'-phosphate + NADH + H+ (R01130, EC 1.1.1.205). Catalysed by IMP dehydrogenase: guaB (BT0_B04).
2. Xanthosine 5'-phosphate => GMP. ATP + Xanthosine 5'-phosphate + Ammonia <=> AMP + Diphosphate + GMP (R01230, EC 6.3.5.2). Catalysed by GMP synthase (glutamine-hydrolysing): guaA (BT0_B05). Alternatively: ATP + Xanthosine 5'-phosphate + L-Glutamine + H2O <=> AMP + Diphosphate + GMP + L-Glutamate (R01231, EC 6.3.5.2). Catalysed by GMP synthase (glutamine-hydrolysing): guaA.
3. GMP <=> GDP. Reaction R00332. No gene is listed for this step.
4. GDP <=> GTP. ATP + GDP <=> ADP + GTP (R00330, EC 2.7.4.6). Catalysed by nucleoside-diphosphate kinase: BT0463.

Reaction sequence 4 (genes listed for only part of it)
1. ADP => dADP. Reaction R02017. No gene is listed for this step.
2. dADP <=> dATP. ATP + dADP <=> ADP + dATP (R01137, EC 2.7.4.6). Catalysed by nucleoside-diphosphate kinase: BT0463.
3. New starting compound: GDP => dGDP. Reaction R02019. No gene is listed for this step.
4. dGDP <=> dGTP. ATP + dGDP <=> ADP + dGTP (R01857, EC 2.7.4.6). Catalysed by nucleoside-diphosphate kinase: BT0463.
5. New starting compound: CDP => dCDP. Reaction R02024. No gene is listed for this step.
6. dCDP <=> dCTP. ATP + dCDP <=> ADP + dCTP (R02326, EC 2.7.4.6). Catalysed by nucleoside-diphosphate kinase: BT0463.
7. New starting compound: UDP <=> dUDP. Reaction R02018. No gene is listed for this step.
8. dUDP <=> dUTP. ATP + dUDP <=> ADP + dUTP (R02331, EC 2.7.4.6). Catalysed by nucleoside-diphosphate kinase: BT0463.

Further reactions
- dTMP => dTDP. ATP + dTMP <=> ADP + dTDP (R02094, EC 2.7.4.9). Catalysed by dTMP kinase: BT0793.
- dTDP <=> dTTP. ATP + dTDP <=> ADP + dTTP (R02093, EC 2.7.4.6). Catalysed by nucleoside-diphosphate kinase: BT0463.
- Adenosine => Inosine. Adenosine + H2O <=> Inosine + Ammonia (R01560, EC 3.5.4.4). Catalysed by purine-nucleoside/S-methyl-5'-thioadenosine phosphorylase / adenosine deaminase: BT0467.
- Inosine <=> Hypoxanthine. Inosine + Orthophosphate <=> Hypoxanthine + alpha-D-Ribose 1-phosphate (R01863, EC 2.4.2.1). Catalysed by purine-nucleoside/S-methyl-5'-thioadenosine phosphorylase / adenosine deaminase: BT0467.
- Guanosine <=> Guanine. Guanosine + Orthophosphate <=> Guanine + alpha-D-Ribose 1-phosphate (R02147, EC 2.4.2.1). Catalysed by purine-nucleoside/S-methyl-5'-thioadenosine phosphorylase / adenosine deaminase: BT0467.
- Adenine <=> AMP. AMP + Diphosphate <=> Adenine + 5-Phospho-alpha-D-ribose 1-diphosphate (R00190, EC 2.4.2.7). Catalysed by adenine phosphoribosyltransferase: BT0777.
- Adenine => Hypoxanthine. Adenine + H2O <=> Hypoxanthine + Ammonia (R01244, EC 3.5.4.2). Catalysed by adenine deaminase: adeC (BT0_B07).
- Hypoxanthine => IMP. IMP + Diphosphate <=> Hypoxanthine + 5-Phospho-alpha-D-ribose 1-diphosphate (R01132, EC 2.4.2.8). Catalysed by hypoxanthine phosphoribosyltransferase: BT0421A.
- Guanine => GMP. GMP + Diphosphate <=> Guanine + 5-Phospho-alpha-D-ribose 1-diphosphate (R01229, EC 2.4.2.8). Catalysed by hypoxanthine phosphoribosyltransferase: BT0421A.
- Uridine => UMP. ATP + Uridine <=> ADP + UMP (R00964, EC 2.7.1.48). Catalysed by uridine kinase: BT0015.
- Uridine => UMP. GTP + Uridine <=> GDP + UMP (R00968, EC 2.7.1.48). Catalysed by uridine kinase: BT0015.
- Cytidine => CMP. ATP + Cytidine <=> ADP + CMP (R00513, EC 2.7.1.48). Catalysed by uridine kinase: BT0015.
- CMP <=> CDP. ATP + CMP <=> ADP + CDP (R00512, EC 2.7.4.25). Catalysed by CMP/dCMP kinase: BT0128, BT0819.
- Cytidine => CMP. GTP + Cytidine <=> GDP + CMP (R00517, EC 2.7.1.48). Catalysed by uridine kinase: BT0015.
- Cytidine => Uridine. Cytidine + H2O <=> Uridine + Ammonia (R01878, EC 3.5.4.5). Catalysed by cytidine deaminase: BT0618.
- dUMP => dUDP. ATP + dUMP <=> ADP + dUDP (R02098, EC 2.7.4.9). Catalysed by dTMP kinase: BT0793.
- Deoxyuridine => dUMP. ATP + Deoxyuridine <=> ADP + dUMP (R02099, EC 2.7.1.21). Catalysed by thymidine kinase: BT0791.
- dCMP <=> dCDP. ATP + dCMP <=> ADP + dCDP (R01665, EC 2.7.4.25). Catalysed by CMP/dCMP kinase: BT0128, BT0819.
- Deoxycytidine => Deoxyuridine. Deoxycytidine + H2O <=> Deoxyuridine + Ammonia (R02485, EC 3.5.4.5). Catalysed by cytidine deaminase: BT0618.
- Thymidine => dTMP. ATP + Thymidine <=> ADP + dTMP (R01567, EC 2.7.1.21). Catalysed by thymidine kinase: BT0791.
- dTTP => dTMP. dTTP + H2O <=> dTMP + Diphosphate (R11323, EC 3.6.1.-). Catalysed by nucleoside triphosphate pyrophosphatase: BT0123A.
- Adenosine <=> Adenine. Adenosine + Orthophosphate <=> Adenine + alpha-D-Ribose 1-phosphate (R01561, EC 2.4.2.1). Catalysed by purine-nucleoside/S-methyl-5'-thioadenosine phosphorylase / adenosine deaminase: BT0467.
- Xanthine => Xanthosine 5'-phosphate. Xanthosine 5'-phosphate + Diphosphate <=> Xanthine + 5-Phospho-alpha-D-ribose 1-diphosphate (R02142, EC 2.4.2.8). Catalysed by hypoxanthine phosphoribosyltransferase: BT0421A.
- UTP => UMP. UTP + H2O <=> UMP + Diphosphate (R00662, EC 3.6.1.-). Catalysed by nucleoside triphosphate pyrophosphatase: BT0123A.
- CTP => CMP. CTP + H2O <=> CMP + Diphosphate (R00515, EC 3.6.1.-). Catalysed by nucleoside triphosphate pyrophosphatase: BT0123A.
- XTP => Xanthosine 5'-phosphate. XTP + H2O <=> Xanthosine 5'-phosphate + Diphosphate (R02720, EC 3.6.1.66). Catalysed by XTP/dITP diphosphohydrolase: BT0247.
- dIDP <=> dITP. ATP + dIDP <=> ADP + dITP (R03530, EC 2.7.4.6). Catalysed by nucleoside-diphosphate kinase: BT0463.
- dITP => 2'-Deoxyinosine 5'-phosphate. dITP + H2O <=> 2'-Deoxyinosine 5'-phosphate + Diphosphate (R03531, EC 3.6.1.66). Catalysed by XTP/dITP diphosphohydrolase: BT0247.
- IDP <=> ITP. ATP + IDP <=> ADP + ITP (R00722, EC 2.7.4.6). Catalysed by nucleoside-diphosphate kinase: BT0463.
- dAMP <=> dADP. ATP + dAMP <=> ADP + dADP (R01547, EC 2.7.4.3). Catalysed by adenylate kinase: BT0417.

Name of this pathway: Nucleotide metabolism - Borrelia turicatae
KEGG pathway btu01232
Class: Pathway map

Modules complete in this genome
- Adenine ribonucleotide biosynthesis, IMP => ADP,ATP (M00049)
- Pyrimidine ribonucleotide biosynthesis, UMP => UDP/UTP,CDP/CTP (M00052)
